Bifidobacterium longum DJO10A (maitevs/proyecto_redes): Bile acid metabolism
Organism: Bifidobacterium longum DJO10A
8 reactions.
The model file names no subsystems; reactions are grouped by the subsystem or pathway that their identifiers have in BiGG, VMH, KEGG or MetaCyc, so a group may be only a fragment of its pathway.

- H2O + Chenodeoxycholic acid glycine conjugate -> Glycine + Chenodeoxycholate in the extracellular. Glycochenodeoxycholate hydrolysis by bile salt hydrolase (EC 3.5.1.24), no gene assigned.
- H2O + Glycocholate -> Glycine + Cholate in the extracellular. Glycocholate hydrolysis by bile salt hydrolase (EC 3.5.1.24), no gene assigned.
- H2O + Taurochenodeoxycholate -> Taurine + Chenodeoxycholate in the extracellular. Taurochenodeoxycholate hydrolysis by bile salt hydrolase (EC 3.5.1.24, EC 3.5.1.74), no gene assigned.
- H2O + Taurocholic acid -> Taurine + Cholate in the extracellular. Taurocholate hydrolysis by bile salt hydrolase (EC 3.5.1.24), no gene assigned.
- H2O + Glycodeoxycholic Acid -> Glycine + Deoxycholic acid in the extracellular. Glycodeoxycholate hydrolysis by bile salt hydrolase (EC 3.5.1.24), no gene assigned.
- H2O + Taurodeoxycholate -> Deoxycholic acid + Taurine in the extracellular. Taurodeoxycholate hydrolysis by bile salt hydrolase (EC 3.5.1.24), no gene assigned.
- Glycolithocholate + H2O -> Lithocholate + Glycine in the extracellular. Glycolithocholate hydrolysis by bile salt hydrolase (EC 3.5.1.24), no gene assigned.
- Taurolithocholate + H2O -> Lithocholate + Taurine in the extracellular. Taurolithocholate hydrolysis by bile salt hydrolase (EC 3.5.1.24), no gene assigned.